# Protein processing in endoplasmic reticulum - Rhodococcus sp. SGAir0479
KEGG pathway rhsq04141
Organism: Rhodococcus sp. SGAir0479 (Prokaryotes > Bacteria > Actinomycetota > Rhodococcus)
The steps and any description are KEGG's general ones. This genome's genes are matched to them by orthology.
Only part of this genome's gene assignments is listed here.
Class: Genetic Information Processing > Folding, sorting and degradation

[Genes]
- E7742_07245: GNAT family N-acetyltransferase [K13525]
